Glycerolipid metabolism in Yarrowia lipolytica
Subsystem of Genome-scale model of Yarrowia lipolytica W29 (yhong075-sketch/iyali26_gem), a genome-scale metabolic model of Yarrowia lipolytica. It holds 28 reactions and 37 genes.

reaction | equation | compartment | EC | gene rule | PMID
R353: glycerol-3-phosphate/dihydroxyacetone phosphate acyltransferase | Acyl-CoA + Glycerol 3-phosphate → Coenzyme A + 1-acyl-sn-glycerol 3-phosphate | lipid droplet | 2.3.1.15 | COBRAProtein382 [YALI1C00230g] | -
R1758: DGPP phosphatase | H2O + 1-alkyl 2-acylglycerol 3-phosphate → Ps hs 18 1 18 1 + Phosphate + phosphatidate | vacuolar membrane | - | COBRAProtein923 [YALI1B19107g] | -
R1774: diacylglycerol pyrophosphate phosphatase | H2O + phosphatidate → Phosphate + diglyceride | vacuolar membrane | 3.1.3.4 | COBRAProtein923 [YALI1B19107g] | -
R1764: DAG lipase, mitochondrion | H2O + diglyceride → Ps hs 18 1 18 1 + Diglyceride + Fatty Acid (C20:0) | mitochondria | - | COBRAProtein925 [YALI1E37118g] | -
R1773: diacylglycerol pyrophosphate phosphatase | phosphatidate + H2O → Phosphate + diglyceride | ER membrane | 3.1.3.4 | COBRAProtein928 [YALI1D35593g] | -
R1729: PC diacylglycerol acyltransferase | Phosphatidylcholine + diglyceride ⇌ triglyceride + Acyl-glycerophosphocholine | ER membrane | 2.3.1.158 | COBRAProtein908 [YALI1E20049g] | -
R1772: diacylglycerol acyltransferase | Acyl-CoA + diglyceride → Coenzyme A + triglyceride | ER membrane | 2.3.1.20 | COBRAProtein927 [YALI1E38810g] | - Closed in the default model.
R1775: diacylglycerol pyrophosphate phosphatase | H2O + phosphatidate → Phosphate + diglyceride | Golgi membrane | 3.1.3.4 | COBRAProtein923 [YALI1B19107g] | - Closed in the default model.
R1895: extracellular tributyrin hydrolysis | H2O + Tryptophanyl-Glutamyl-Tyrosine → butyrate + Deoxyinosine | extracellular | 3.1.1.3 | COBRAProtein954 [YALI1A21372g] | -
R1896: extracellular dibutyrin hydrolysis | H2O + Deoxyinosine → butyrate + Isobutyrate | extracellular | 3.1.1.34 | COBRAProtein954 [YALI1A21372g] | -
R1897: extracellular monobutyrate hydrolysis | H2O + Isobutyrate → Glycerol + butyrate | extracellular | - | COBRAProtein956 [YALI1D24333g] and COBRAProtein955 [YALI1B12489g] | -
R2079: D-Glyceraldehyde:NAD+ oxidoreductase | H2O + Nicotinamide adenine dinucleotide + D-Glyceraldehyde → Ps hs 18 1 18 1 + Nicotinamide adenine dinucleotide - reduced + (S)-Glycerate | cytoplasm | - | COBRAProtein948 [YALI1B02194g] or COBRAProtein145 [YALI1C04093g] or COBRAProtein147 [YALI1E00588g] or COBRAProtein950 [YALI1F31215g] | -
R131: alcohol dehydrogenase (glycerol, NADP) | Ps hs 18 1 18 1 + Nicotinamide adenine dinucleotide phosphate - reduced + D-Glyceraldehyde → Nicotinamide adenine dinucleotide phosphate + Glycerol | cytoplasm | 1.2.1.3 | COBRAProtein129 [YALI1C353g] or COBRAProtein127 [YALI1B20108g] or COBRAProtein125 [YALI1A21000g] or COBRAProtein124 [YALI1A15863g] or COBRAProtein126 [YALI1B09211g] or COBRAProtein128 [YALI1B28394g] or COBRAProtein130 [YALI1C12619g] or COBRAProtein131 [YALI1C18771g] or COBRAProtein132 [YALI1D05111g] or COBRAProtein134 [YALI1E22041g] or COBRAProtein135 [YALI1F10224g] or COBRAProtein136 [YALI1F24773g] or COBRAProtein133 [YALI1D09870g] | -
R345: glycerol dehydrogenase (NADP-dependent) | Nicotinamide adenine dinucleotide phosphate + Glycerol → Ps hs 18 1 18 1 + Nicotinamide adenine dinucleotide phosphate - reduced + Glycerol | cytoplasm | - | COBRAProtein125 [YALI1A21000g] or COBRAProtein124 [YALI1A15863g] or COBRAProtein126 [YALI1B09211g] or COBRAProtein128 [YALI1B28394g] or COBRAProtein130 [YALI1C12619g] or COBRAProtein131 [YALI1C18771g] or COBRAProtein132 [YALI1D05111g] or COBRAProtein134 [YALI1E22041g] or COBRAProtein135 [YALI1F10224g] or COBRAProtein136 [YALI1F24773g] | -
R2069: D-Glyceraldehyde:NAD+ oxidoreductase | Ps hs 18 1 18 1 + Nicotinamide adenine dinucleotide - reduced + D-Glyceraldehyde ⇌ H2O + Nicotinamide adenine dinucleotide + Glycerol | cytoplasm | - | COBRAProtein948 [YALI1B02194g] or COBRAProtein145 [YALI1C04093g] or COBRAProtein147 [YALI1E00588g] or COBRAProtein950 [YALI1F31215g] | -
R346: glycerol kinase | ATP + Glycerol → Ps hs 18 1 18 1 + ADP + Glycerol 3-phosphate | cytoplasm | 2.7.1.30 | COBRAProtein379 [YALI1F00654g] | -
R281: dihydroxyacetone kinase | ATP + Glycerol → Ps hs 18 1 18 1 + ADP + Dihydroxyacetone phosphate | cytoplasm | 2.7.1.29 | COBRAProtein283 [YALI1F12917g] or COBRAProtein282 [YALI1E24532g] | -
R2090: ATP:glycerone phosphotransferase | ATP + Glycerol → Ps hs 18 1 18 1 + ADP + Glycerol 3-phosphate | cytoplasm | - | COBRAProtein1007 [YALI1F02508g] or COBRAProtein283 [YALI1F12917g] | -
R2093: ATP:(R)-glycerate 3-phosphotransferase | ATP + (S)-Glycerate → ADP + 3-Phospho-D-glycerate | cytoplasm | - | COBRAProtein1011 [YALI1A03210g] | -
R2145: diacylglycerol pyrophosphate phosphatase, yeast-specific | H2O + 0.01 Phosphatidate(2-) → Phosphate + 0.01 1,2-Diacyl-sn-glycerol | cytoplasm | - | COBRAProtein928 [YALI1D35593g] | -
R2165: Triacyglycerol synthesis | 0.27 Palmitoyl-CoA + 0.05 Stearoyl-CoA + 0.06 Lactoyl-CoA + 0.1 Myristoyl-CoA + 0.09 Caffeoyl-CoA + 0.24 Alpha-Linolenoyl-CoA + 0.01 1,2-Diacyl-sn-glycerol + 0.17 (7Z)-hexadecenoyl-CoA + 0.02 Decanoyl-CoA → Coenzyme A + 0.01 triglyceride | cytoplasm | - | COBRAProtein1026 [YALI1D10264g] | -
R2274: triolein hydrolysis | Triiodothyronine → Glycerol + 3 Maleate | extracellular | - | - | -
R1715: triacylglycerol lipase | H2O + triglyceride → Ps hs 18 1 18 1 + Fatty Acid (C20:0) + diglyceride | lipid droplet | 3.1.1.3 | COBRAProtein897 [YALI1D21511g] or COBRAProtein898 [YALI1F13550g] | -
R1763: DAG lipase, lipid particle | H2O + diglyceride → Ps hs 18 1 18 1 + Fatty Acid (C20:0) + Diglyceride | lipid droplet | - | COBRAProtein924 [YALI1D20257g] | -
R1765: MAG lipase | H2O + Diglyceride → Ps hs 18 1 18 1 + Glycerol + Fatty Acid (C20:0) | lipid droplet | - | COBRAProtein926 [YALI1C20224g] | -
R1771: diacylglycerol acyltransferase | Acyl-CoA + diglyceride ⇌ Coenzyme A + triglyceride | lipid droplet | 2.3.1.20 | COBRAProtein927 [YALI1E38810g] | -
R2168: acyl-CoA:1,2-diacyl-sn-glycerol O-acyltransferase | Acyl-CoA + 1,2-Diacyl-sn-glycerol → Coenzyme A + Triacylglycerol | endoplasmic reticulum | - | COBRAProtein1026 [YALI1D10264g] | -
R2194: triacylglycerol acylhydrolase | H2O + Triacylglycerol → 1,2-Diacyl-sn-glycerol + Hexadecanoic acid | endoplasmic reticulum | - | COBRAProtein897 [YALI1D21511g] or COBRAProtein956 [YALI1D24333g] or COBRAProtein925 [YALI1E37118g] or COBRAProtein898 [YALI1F13550g] or COBRAProtein1041 [YALI1F09433g] | -

Genes: COBRAProtein129, COBRAProtein127, COBRAProtein125, COBRAProtein124, COBRAProtein126, COBRAProtein128, COBRAProtein130, COBRAProtein131, COBRAProtein132, COBRAProtein134, COBRAProtein135, COBRAProtein136, COBRAProtein133, COBRAProtein283, COBRAProtein282, COBRAProtein379, COBRAProtein382, COBRAProtein897, COBRAProtein898, COBRAProtein908, COBRAProtein923, COBRAProtein924, COBRAProtein925, COBRAProtein926, COBRAProtein927, COBRAProtein928, COBRAProtein954, COBRAProtein956, COBRAProtein955, COBRAProtein948, COBRAProtein145, COBRAProtein147, COBRAProtein950, COBRAProtein1007, COBRAProtein1011, COBRAProtein1026, COBRAProtein1041